Cardiolipin Biosynthesis CL(i-14:0/i-15:0/i-17:0/22:0) (PW599300)

Organism: Bos taurus
Category: Metabolic
Propagated by homology from PW450359

Description:
Cardiolipin (CL) is an important component of the inner mitochondrial membrane where it constitutes about 20% of the total lipid composition. It is essential for the optimal function of numerous enzymes that are involved in mitochondrial energy metabolism (Wikipedia). Cardiolipin biosynthesis occurs mainly in the mitochondria, but there also exists an alternative synthesis route for CDP-diacylglycerol that takes place in the endoplasmic reticulum. This second route may supplement this pathway. All membrane-localized enzymes are coloured dark green in the image. First, dihydroxyacetone phosphate (or glycerone phosphate) from glycolysis is used by the cytosolic enzyme glycerol-3-phosphate dehydrogenase [NAD(+)] to synthesize sn-glycerol 3-phosphate. Second, the mitochondrial outer membrane enzyme glycerol-3-phosphate acyltransferase esterifies an acyl-group to the sn-1 position of sn-glycerol 3-phosphate to form 1-acyl-sn-glycerol 3-phosphate (lysophosphatidic acid or LPA). Third, the enzyme 1-acyl-sn-glycerol-3-phosphate acyltransferase converts LPA into phosphatidic acid (PA or 1,2-diacyl-sn-glycerol 3-phosphate) by esterifying an acyl-group to the sn-2 position of the glycerol backbone. PA is then transferred to the inner mitochondrial membrane to continue cardiolipin synthesis. Fourth, magnesium-dependent phosphatidate cytidylyltransferase catalyzes the conversion of PA into CDP-diacylglycerol. Fifth, CDP-diacylglycerol--glycerol-3-phosphate 3-phosphatidyltransferase synthesizes phosphatidylglycerophosphate (PGP). Sixth, phosphatidylglycerophosphatase and protein-tyrosine phosphatase dephosphorylates PGP to form phosphatidylglycerol (PG). Last, cardiolipin synthase catalyzes the synthesis of cardiolipin by transferring a phosphatidyl group from a second CDP-diacylglycerol to PG. It requires a divalent metal cation cofactor.

Proteins:
Glycerol-3-phosphate dehydrogenase [NAD(+)], cytoplasmic (GPD1, Q5EA88); Glycerol-3-phosphate dehydrogenase [NAD(+)], cytoplasmic (GPD1, Q2HJE6); Phosphatidate cytidylyltransferase 2 (CDS2, A0JNC1); CDP-diacylglycerol--glycerol-3-phosphate 3-phosphatidyltransferase, mitochondrial (PGS1, Q2KJ28); Glycerol-3-phosphate acyltransferase; 1-Acyl-sn-glycerol-3-phosphate acyltransferase epsilon; Phosphatidylglycerophosphatase and protein-tyrosine phosphatase 1; Cardiolipin synthase

Genes in the diagram:
GPAM, AGPAT4, PTPMT1, CRLS1

Metabolites:
CDP-DG(i-14:0/i-15:0); Coenzyme A; Cytidine monophosphate; Cytidine triphosphate; Dihydroxyacetone phosphate; Glycerol 3-phosphate; Hydrogen Ion; Isopentadecanoyl-CoA; Isotetradecanoyl-CoA; LysoPA(i-14:0/0:0); NAD; NADH; PA(i-14:0/i-15:0); PG(16:0/16:0); PGP(i-14:0/i-15:0); Phosphate; Pyrophosphate; Water

Reactions among these elements:
1. Dihydroxyacetone phosphate + NADH => Glycerol 3-phosphate + NAD; enzyme: Glycerol-3-phosphate dehydrogenase [NAD(+)], cytoplasmic (GPD1)
2. Isotetradecanoyl-CoA + Glycerol 3-phosphate => Coenzyme A + LysoPA(i-14:0/0:0); enzyme: Glycerol-3-phosphate acyltransferase
3. LysoPA(i-14:0/0:0) + Isopentadecanoyl-CoA => PA(i-14:0/i-15:0) + Coenzyme A; enzyme: 1-Acyl-sn-glycerol-3-phosphate acyltransferase epsilon
4. Cytidine triphosphate + PA(i-14:0/i-15:0) => Pyrophosphate + CDP-DG(i-14:0/i-15:0); enzyme: Phosphatidate cytidylyltransferase 2
5. CDP-DG(i-14:0/i-15:0) + Glycerol 3-phosphate => PGP(i-14:0/i-15:0) + Cytidine monophosphate; enzyme: CDP-diacylglycerol--glycerol-3-phosphate 3-phosphatidyltransferase, mitochondrial